Published model iMM904: Biotin metabolism
Organism: Saccharomyces cerevisiae S288C
1 reaction and 1 gene.
The model file names no subsystems; reactions are grouped by the subsystem or pathway that their identifiers have in BiGG, VMH, KEGG or MetaCyc, so a group may be only a fragment of its pathway.

- ATP + Biotin + H -> Biotinyl 5 AMP + Diphosphate in the cytosol. biotin acetyl CoA carboxylase ligase (EC 6.2.1.11, 6.3.4.10, 6.3.4.11), encoded by BPL1 [YDL141W].